L-isoleucine biosynthesis II in an organism or community that the file does not name
Subsystem of Gallimonas_sp944367465_corn_gapFilled_adapted (ParkinsonLab/Chicken_microbiome), a genome-scale metabolic model of an organism or community that the file does not name. It holds 8 reactions and 2 genes.

reaction | equation | compartment | EC | gene rule | PMID
rxn00806_c0: L-Leucine:2-oxoglutarate aminotransferase | 2-Oxoglutarate + L-Leucine ⇌ L-Glutamate + 4MOP | cytosol | 2.6.1.6, 2.6.1.42 | - | -
rxn00903_c0: L-Valine:2-oxoglutarate aminotransferase | 2-Oxoglutarate + L-Valine ⇌ L-Glutamate + 3-Methyl-2-oxobutanoate | cytosol | 2.6.1.6, 2.6.1.42 | - | -
rxn01575_c0: L-Isoleucine:2-oxoglutarate aminotransferase | 2-Oxoglutarate + L-Isoleucine ⇌ L-Glutamate + 3MOP | cytosol | 2.6.1.6, 2.6.1.42 | - | -
rxn00898_c0: 2,3-Dihydroxy-3-methylbutanoate hydro-lyase | 2,3-Dihydroxy-isovalerate → H2O + 3-Methyl-2-oxobutanoate | cytosol | 4.2.1.9 | k141_505_1655_3 | -
rxn02749_c0: (R)-2-Methylmalate hydro-lyase | D-Citramalate ⇌ H2O + Citraconate | cytosol | 4.2.1.35 | k141_1045_1522_2769 | -
rxn03437_c0: (R)-2,3-Dihydroxy-3-methylpentanoate hydro-lyase | 2,3-Dihydroxy-3-methylvalerate → H2O + 3MOP | cytosol | 4.2.1.9 | k141_505_1655_3 | -
rxn09889_c0: dihydroxy-acid dehydratase (2,3-dihydroxy-3-methylpentanoate) | 2,3-Dihydroxy-3-methylvalerate → H2O + (R)-2-Oxo-3-methylpentanoate | cytosol | 4.2.1.9 | k141_505_1655_3 | -
rxn15467_c0: (R)-2,3-Dihydroxy-3-methylbutanoate hydro-lyase | (2R)-2,3-dihydroxy-3-methylbutanoate → H2O + 3-Methyl-2-oxobutanoate | cytosol | 4.2.1.9 | k141_505_1655_3 | -